# Two-component system - Anaplasma phagocytophilum JM
KEGG pathway apha02020
Organism: Anaplasma phagocytophilum JM (Prokaryotes > Bacteria > Alphaproteobacteria > Anaplasma)
Genes are placed on KEGG's reference pathway by orthology. The organism may not use every step.
Class: Environmental Information Processing > Signal transduction

[Interactions and regulation (reference wiring, genes placed by orthology)]
* Nitrogen is linked to WSQ_00670 [ntrY] (relation type not given).
* WSQ_00670 [ntrY] activates WSQ_00935 [ntrX] by phosphorylation.
* WSQ_04355 [pleC] activates WSQ_02655 [pleD] by phosphorylation.
* WSQ_02655 [pleD] is linked to 3',5'-Cyclic diGMP (relation type not given).

[Genes]
* WSQ_01960: ubiquinol-cytochrome c reductase iron-sulfur subunit [K00411; EC 7.1.1.8]
* WSQ_01965: ubiquinol-cytochrome c reductase cytochrome b subunit [K00412]
* WSQ_01970: ubiquinol-cytochrome c reductase cytochrome c1 subunit [K00413]
* WSQ_06280: potassium-transporting ATPase KdpC subunit [K01548]
* WSQ_04900: glutamine synthetase [K01915; EC 6.3.1.2]
* glnA (WSQ_05820): glutamine synthetase [K01915; EC 6.3.1.2]
* WSQ_04850: phosphate transport system substrate-binding protein [K02040]
* WSQ_00610: heme a synthase [K02259; EC 1.17.99.9]
* WSQ_02315: chromosomal replication initiator protein [K02313]
* WSQ_02655: two-component system, cell cycle response regulator [K02488; EC 2.7.7.65]
* WSQ_05345: serine protease Do [K04771; EC 3.4.21.107]
* WSQ_04355: two-component system, cell cycle sensor histidine kinase PleC [K07716; EC 2.7.13.3]
* WSQ_00870: cytochrome c [K08738]
* WSQ_05140: outer membrane protein [K12340]
* WSQ_05085: two-component system, cell cycle response regulator CtrA [K13584]
* WSQ_00670: two-component system, NtrC family, nitrogen regulation sensor histidine kinase NtrY [K13598; EC 2.7.13.3]
* WSQ_00935: two-component system, NtrC family, nitrogen regulation response regulator NtrX [K13599]
